# Glycine, serine and threonine metabolism - Halomonas sp. 'Soap Lake #7'
KEGG pathway haso00260
Organism: Halomonas sp. 'Soap Lake #7' (Prokaryotes > Bacteria > other Gammaproteobacteria > Halomonas)
Derived from the reference map by orthology, which does not show that the pathway is active here.
Only part of this genome's gene assignments is listed here.
Class: Metabolism > Amino acid metabolism

Serine is derived from 3-phospho-D-glycerate, an intermediate of glycolysis, and glycine is derived from serine. Threonine is an essential amino acid, which animals cannot synthesize. In bacteria and plants, threonine is derived from aspartate.

## Betaine degradation, bacteria, betaine => pyruvate (module M00975, complete in this genome)
(1) Betaine => N,N-Dimethylglycine. Betaine + NADH + H+ + Oxygen <=> N,N-Dimethylglycine + NAD+ + Formaldehyde + H2O (R13016, EC 1.14.13.251). Catalysed by glycine betaine monooxygenase A: B2G49_16340; glycine betaine monooxygenase B: B2G49_16335.
(2) N,N-Dimethylglycine => Sarcosine. N,N-Dimethylglycine + 2 Oxidized ferredoxin + H2O <=> Sarcosine + Formaldehyde + 2 Reduced ferredoxin + 2 H+ (R13028, EC 1.5.7.3). Catalysed by N,N-dimethylglycine/sarcosine dehydrogenase: B2G49_16400; N,N-dimethylglycine/sarcosine dehydrogenase ferredoxin subunit: B2G49_16395.
(3) Sarcosine => Glycine. Sarcosine + H2O + Oxygen <=> Glycine + Formaldehyde + Hydrogen peroxide (R00610, EC 1.5.3.1). Catalysed by sarcosine oxidase, subunit alpha: B2G49_16315; sarcosine oxidase, subunit beta: B2G49_16325; sarcosine oxidase, subunit delta: B2G49_16320; sarcosine oxidase, subunit gamma: B2G49_16310. Alternatively: Sarcosine + Tetrahydrofolate + Oxygen <=> Glycine + 5,10-Methylenetetrahydrofolate + Hydrogen peroxide (R12967, EC 1.5.3.24). Catalysed by sarcosine oxidase, subunit alpha: B2G49_16315; sarcosine oxidase, subunit beta: B2G49_16325; sarcosine oxidase, subunit delta: B2G49_16320; sarcosine oxidase, subunit gamma: B2G49_16310. Alternatively: Sarcosine + 2 Oxidized ferredoxin + H2O <=> Glycine + Formaldehyde + 2 Reduced ferredoxin + 2 H+ (R13029, EC 1.5.7.3). Catalysed by N,N-dimethylglycine/sarcosine dehydrogenase: B2G49_16400; N,N-dimethylglycine/sarcosine dehydrogenase ferredoxin subunit: B2G49_16395.
(4) Glycine <=> L-Serine. 5,10-Methylenetetrahydrofolate + Glycine + H2O <=> Tetrahydrofolate + L-Serine (R00945, EC 2.1.2.1). Catalysed by glycine hydroxymethyltransferase: glyA (B2G49_02040), glyA (B2G49_10710), glyA (B2G49_16330).
(5) L-Serine => Pyruvate. L-Serine <=> Pyruvate + Ammonia (R00220, EC 4.3.1.17, 4.3.1.19). Catalysed by L-serine dehydratase: B2G49_12390, B2G49_16300; threonine dehydratase: B2G49_15065, B2G49_19165.

## Threonine biosynthesis, aspartate => homoserine => threonine (module M00018, complete in this genome)
(1) L-Aspartate => 4-Phospho-L-aspartate. ATP + L-Aspartate <=> ADP + 4-Phospho-L-aspartate (R00480, EC 2.7.2.4). Catalysed by aspartate kinase: B2G49_12885.
(2) 4-Phospho-L-aspartate => L-Aspartate 4-semialdehyde. L-Aspartate 4-semialdehyde + Orthophosphate + NADP+ <=> 4-Phospho-L-aspartate + NADPH + H+ (R02291, EC 1.2.1.11). Catalysed by aspartate-semialdehyde dehydrogenase: B2G49_08380.
(3) L-Aspartate 4-semialdehyde <=> L-Homoserine. L-Homoserine + NAD+ <=> L-Aspartate 4-semialdehyde + NADH + H+ (R01773, EC 1.1.1.3). Catalysed by homoserine dehydrogenase: B2G49_14145. Alternatively: L-Homoserine + NADP+ <=> L-Aspartate 4-semialdehyde + NADPH + H+ (R01775, EC 1.1.1.3). Catalysed by homoserine dehydrogenase: B2G49_14145.
(4) L-Homoserine => O-Phospho-L-homoserine. ATP + L-Homoserine <=> ADP + O-Phospho-L-homoserine (R01771, EC 2.7.1.39). Catalysed by homoserine kinase type II: B2G49_21560.
(5) O-Phospho-L-homoserine => L-Threonine. O-Phospho-L-homoserine + H2O <=> L-Threonine + Orthophosphate (R01466, EC 4.2.3.1). Catalysed by threonine synthase: B2G49_14140.

## Ectoine biosynthesis, aspartate => ectoine (module M00033, complete in this genome)
(1) L-Aspartate => 4-Phospho-L-aspartate. Reaction R00480 (B2G49_12885), as in step 1 of module M00018.
(2) 4-Phospho-L-aspartate => L-Aspartate 4-semialdehyde. Reaction R02291 (B2G49_08380), as in step 2 of module M00018.
(3) L-Aspartate 4-semialdehyde => L-2,4-Diaminobutanoate. L-Glutamate + L-Aspartate 4-semialdehyde <=> 2-Oxoglutarate + L-2,4-Diaminobutanoate (R06977, EC 2.6.1.76). Catalysed by diaminobutyrate-2-oxoglutarate transaminase: B2G49_07210; L-2,4-diaminobutyrate transaminase: B2G49_12665, B2G49_15575.
(4) L-2,4-Diaminobutanoate => N(gamma)-Acetyldiaminobutyrate. L-2,4-Diaminobutanoate + Acetyl-CoA <=> N(gamma)-Acetyldiaminobutyrate + CoA (R06978, EC 2.3.1.178). Catalysed by L-2,4-diaminobutyric acid acetyltransferase: B2G49_00810, B2G49_07205.
(5) N(gamma)-Acetyldiaminobutyrate => Ectoine. N(gamma)-Acetyldiaminobutyrate <=> H2O + Ectoine (R06979, EC 4.2.1.108). Catalysed by L-ectoine synthase: B2G49_00805, B2G49_07215.

## Serine biosynthesis, glycerate-3P => serine (module M00020, complete in this genome)
(1) 3-Phospho-D-glycerate <=> 3-Phosphonooxypyruvate. 3-Phospho-D-glycerate + NAD+ <=> 3-Phosphonooxypyruvate + NADH + H+ (R01513, EC 1.1.1.95). Catalysed by D-3-phosphoglycerate dehydrogenase / 2-oxoglutarate reductase: B2G49_11825, B2G49_17650.
(2) 3-Phosphonooxypyruvate <=> O-Phospho-L-serine. O-Phospho-L-serine + 2-Oxoglutarate <=> 3-Phosphonooxypyruvate + L-Glutamate (R04173, EC 2.6.1.52). Catalysed by phosphoserine aminotransferase: B2G49_06770.
(3) O-Phospho-L-serine => L-Serine. O-Phospho-L-serine + H2O <=> L-Serine + Orthophosphate (R00582, EC 3.1.3.3). Catalysed by phosphoserine phosphatase: B2G49_04855.

## Betaine biosynthesis, choline => betaine (module M00555, complete in this genome)
(1) Choline => Betaine aldehyde. Choline + Acceptor <=> Betaine aldehyde + Reduced acceptor (R01025, EC 1.1.99.1). Catalysed by choline dehydrogenase: B2G49_06260.
(2) Betaine aldehyde => Betaine. Betaine aldehyde + NAD+ + H2O <=> Betaine + NADH + 2 H+ (R02565, EC 1.2.1.8). Catalysed by betaine-aldehyde dehydrogenase: B2G49_06265, B2G49_14650. Alternatively: Betaine aldehyde + NADP+ + H2O <=> Betaine + NADPH + 2 H+ (R02566, EC 1.2.1.8). Catalysed by betaine-aldehyde dehydrogenase: B2G49_06265, B2G49_14650.

## Glycine cleavage system (module M00621, complete in this genome)
(1) Glycine + Lipoylprotein <=> [Protein]-S8-aminomethyldihydrolipoyllysine + CO2 (R03425, EC 1.4.4.2). Catalysed by glycine cleavage system P protein (glycine dehydrogenase): B2G49_06890.
(2) [Protein]-S8-aminomethyldihydrolipoyllysine + Tetrahydrofolate <=> Dihydrolipoylprotein + 5,10-Methylenetetrahydrofolate + Ammonia (R04125, EC 2.1.2.10). Catalysed by glycine cleavage system T protein (aminomethyltransferase): gcvT (B2G49_06910).
(3) Dihydrolipoylprotein => Lipoylprotein. Dihydrolipoylprotein + NAD+ <=> Lipoylprotein + NADH + H+ (R03815, EC 1.8.1.4). Catalysed by dihydrolipoyl dehydrogenase: B2G49_03175, B2G49_17235.
(4) From the substrate of step 2: Glycine + Tetrahydrofolate => Ammonia + 5,10-Methylenetetrahydrofolate. Glycine + Tetrahydrofolate + NAD+ <=> 5,10-Methylenetetrahydrofolate + Ammonia + CO2 + NADH + H+ (R01221, EC 1.4.1.27). Catalysed by glycine cleavage system P protein (glycine dehydrogenase): B2G49_06890; dihydrolipoyl dehydrogenase: B2G49_03175, B2G49_17235; glycine cleavage system T protein (aminomethyltransferase): gcvT; glycine cleavage system H protein: B2G49_06895.

## Ectoine degradation, ectoine => aspartate (module M00919, complete in this genome)
(1) Ectoine => N(alpha)-Acetyl-L-2,4-diaminobutyrate. Ectoine + H2O <=> N(alpha)-Acetyl-L-2,4-diaminobutyrate (R09800, EC 3.5.4.44). Catalysed by ectoine hydrolase: B2G49_12685.
(2) N(alpha)-Acetyl-L-2,4-diaminobutyrate => L-2,4-Diaminobutanoate. N(alpha)-Acetyl-L-2,4-diaminobutyrate + H2O <=> L-2,4-Diaminobutanoate + Acetate (R09801, EC 3.5.1.125). Catalysed by N2-acetyl-L-2,4-diaminobutanoate deacetylase: B2G49_12680.
(3) L-2,4-Diaminobutanoate => L-Aspartate 4-semialdehyde. Reaction R06977 (B2G49_07210, B2G49_12665, B2G49_15575), as in step 3 of module M00033.
(4) L-Aspartate 4-semialdehyde => L-Aspartate. Reaction R09805.

## Further reactions
Ectoine => 5-Hydroxyectoine. Ectoine + 2-Oxoglutarate + Oxygen <=> 5-Hydroxyectoine + Succinate + CO2 (R08050, EC 1.14.11.55). Catalysed by ectoine hydroxylase: B2G49_21545.
5-Hydroxyectoine <=> (2S,3S)-2-Acetamido-3-hydroxy-4-aminobutyrate. 5-Hydroxyectoine + H2O <=> (2S,3S)-2-Acetamido-3-hydroxy-4-aminobutyrate (R13638, EC 3.5.4.44). Catalysed by ectoine hydrolase: B2G49_12685.
(2S,3S)-2-Acetamido-3-hydroxy-4-aminobutyrate => 4-Amino-L-allothreonine. (2S,3S)-2-Acetamido-3-hydroxy-4-aminobutyrate + H2O <=> 4-Amino-L-allothreonine + Acetate (R13639, EC 3.5.1.125). Catalysed by N2-acetyl-L-2,4-diaminobutanoate deacetylase: B2G49_12680.
L-Threonine <=> Glycine. L-Threonine <=> Glycine + Acetaldehyde (R00751, EC 4.1.2.48). Catalysed by threonine aldolase: B2G49_01550, B2G49_11270.
Aminoacetone => Methylglyoxal. Aminoacetone + H2O + Oxygen <=> Methylglyoxal + Ammonia + Hydrogen peroxide (R02529, EC 1.4.3.4). Catalysed by monoamine oxidase: B2G49_01120.
Glycine => 5-Aminolevulinate. Succinyl-CoA + Glycine <=> 5-Aminolevulinate + CoA + CO2 (R00830, EC 2.3.1.37). Catalysed by 5-aminolevulinate synthase: B2G49_16530.
Glycine <=> L-Allothreonine. L-Allothreonine <=> Glycine + Acetaldehyde (R06171, EC 4.1.2.48). Catalysed by threonine aldolase: B2G49_01550, B2G49_11270.
L-Threonine => 2-Oxobutanoate. L-Threonine <=> 2-Oxobutanoate + Ammonia (R00996, EC 4.3.1.19). Catalysed by threonine dehydratase: B2G49_15065, B2G49_19165.
L-Serine <=> D-Serine (R00589, EC 5.1.1.10). Catalysed by amino-acid racemase: B2G49_02925; amino-acid racemase: B2G49_04535.
D-Serine <=> Pyruvate. D-Serine <=> Pyruvate + Ammonia (R00221, EC 4.3.1.18). Catalysed by D-serine dehydratase: B2G49_04665.
L-Serine => Phosphatidylserine. CDP-diacylglycerol + L-Serine <=> CMP + Phosphatidylserine (R01800, EC 2.7.8.8). Catalysed by CDP-diacylglycerol---serine O-phosphatidyltransferase: B2G49_21160.
L-Serine => L-Tryptophan. L-Serine + Indoleglycerol phosphate <=> L-Tryptophan + D-Glyceraldehyde 3-phosphate + H2O (R02722, EC 4.2.1.20). Catalysed by tryptophan synthase alpha chain: B2G49_08355, B2G49_11710; tryptophan synthase beta chain: B2G49_08360, B2G49_11715.
D-Glycerate <=> Hydroxypyruvate. D-Glycerate + NAD+ <=> Hydroxypyruvate + NADH + H+ (R01388, EC 1.1.1.29, 1.1.1.81). Catalysed by glycerate dehydrogenase: B2G49_07085; glyoxylate/hydroxypyruvate reductase: B2G49_12690, B2G49_17485.
D-Glycerate <=> Hydroxypyruvate. D-Glycerate + NADP+ <=> Hydroxypyruvate + NADPH + H+ (R01392, EC 1.1.1.79, 1.1.1.81). Catalysed by glyoxylate/hydroxypyruvate reductase: B2G49_12690, B2G49_17485.
D-Glycerate => 2-Phospho-D-glycerate. D-Glycerate + ATP <=> 2-Phospho-D-glycerate + ADP (R08572, EC 2.7.1.165). Catalysed by glycerate 2-kinase: B2G49_21615; glycerate 2-kinase: B2G49_16720.
2-Phospho-D-glycerate <=> 3-Phospho-D-glycerate (R01518, EC 5.4.2.12). Catalysed by 2,3-bisphosphoglycerate-independent phosphoglycerate mutase: B2G49_19215.

## Modules complete in this genome
Serine biosynthesis, glycerate-3P => serine (M00020)
Ectoine biosynthesis, aspartate => ectoine (M00033)
Threonine biosynthesis, aspartate => homoserine => threonine (M00018)
Betaine biosynthesis, choline => betaine (M00555)
Glycine cleavage system (M00621)
Betaine degradation, bacteria, betaine => pyruvate (M00975)
Ectoine degradation, ectoine => aspartate (M00919)
